# Aminobenzoate degradation - Lacticaseibacillus paracasei subsp. paracasei 8700:2
KEGG pathway lpi00627
Organism: Lacticaseibacillus paracasei subsp. paracasei 8700:2 (Prokaryotes > Bacteria > Bacilli > Lacticaseibacillus)
Projected from a reference pathway through KEGG orthologs, so not all of it need apply to this organism.
Class: Metabolism > Xenobiotics biodegradation and metabolism

## Reactions
- Benzoyl phosphate => Benzoate. Benzoyl phosphate + H2O <=> Benzoate + Orthophosphate (R01421, EC 3.6.1.7). Catalysed by acylphosphatase: LBPG_00954.
- Benzamide => Benzoate. Benzamide + H2O <=> Benzoate + Ammonia (R05590, EC 3.5.1.4). Catalysed by amidase: LBPG_02201.
